Metabolic pathways - Thalassotalea sp. PS06 (part 7 of 8)
KEGG pathway thap01100
Organism: Thalassotalea sp. PS06 (Prokaryotes > Bacteria > other Gammaproteobacteria > Thalassotalea)
Projected from a reference pathway through KEGG orthologs, so not all of it need apply to this organism.

## Further reactions
* D-Fructose 1-phosphate <=> Glycerone phosphate. D-Fructose 1-phosphate <=> Glycerone phosphate + D-Glyceraldehyde (R02568, EC 4.1.2.13). Catalysed by fructose-bisphosphate aldolase, class II: fbaA, FNC98_10995.
* alpha-D-Glucose <=> beta-D-Glucose (R01602, EC 5.1.3.3). Catalysed by aldose 1-epimerase: FNC98_14240.
* beta-D-Glucose <=> beta-D-Glucose 6-phosphate. ATP + beta-D-Glucose <=> ADP + beta-D-Glucose 6-phosphate (R01600, EC 2.7.1.2). Catalysed by glucokinase: FNC98_08475.
* CTP <=> CMP. CTP + H2O <=> CMP + Diphosphate (R00515, EC 3.6.1.9, 3.6.1.-). Catalysed by nucleoside triphosphate diphosphatase: mazG; nucleoside triphosphate pyrophosphatase: FNC98_02340.
* CMP <=> Cytosine. CMP + H2O <=> Cytosine + D-Ribose 5-phosphate (R00510, EC 3.2.2.10). Catalysed by pyrimidine/purine-5'-nucleotide nucleosidase: FNC98_10405.
* CMP <=> Cytidine. CMP + H2O <=> Cytidine + Orthophosphate (R00511, EC 3.1.3.5). Catalysed by 5'/3'-nucleotidase: surE.
* CMP <=> Cytidine. ATP + Cytidine <=> ADP + CMP (R00513, EC 2.7.1.48). Catalysed by uridine kinase: FNC98_07730, FNC98_11890.
* CMP <=> Cytidine. UTP + Cytidine <=> UDP + CMP (R00516). Catalysed by uridine kinase: FNC98_07730, FNC98_11890.
* CMP <=> Cytidine. GTP + Cytidine <=> GDP + CMP (R00517, EC 2.7.1.48). Catalysed by uridine kinase: FNC98_07730, FNC98_11890.
* CMP <=> Cytidine. dATP + Cytidine <=> dADP + CMP (R01548). Catalysed by uridine kinase: FNC98_07730, FNC98_11890.
* CMP <=> Cytidine. dGTP + Cytidine <=> dGDP + CMP (R02091). Catalysed by uridine kinase: FNC98_07730, FNC98_11890.
* CMP <=> Cytidine. dCTP + Cytidine <=> dCDP + CMP (R02371). Catalysed by uridine kinase: FNC98_07730, FNC98_11890.
* CMP <=> Cytidine. dUTP + Cytidine <=> dUDP + CMP (R02372). Catalysed by uridine kinase: FNC98_07730, FNC98_11890.
* CDP <=> CMP. ATP + CMP <=> ADP + CDP (R00512, EC 2.7.4.25). Catalysed by CMP/dCMP kinase: FNC98_07085.
* dCTP <=> dUTP. dCTP + H2O <=> dUTP + Ammonia (R02325, EC 3.5.4.13). Catalysed by dCTP deaminase: FNC98_06945.
* dUDP <=> dUMP. ATP + dUMP <=> ADP + dUDP (R02098, EC 2.7.4.9). Catalysed by dTMP kinase: FNC98_07185.
* Glutaconyl-1-CoA <=> Crotonoyl-CoA. Glutaconyl-1-CoA <=> Crotonoyl-CoA + CO2 (R03028, EC 1.3.8.6, 7.2.4.5). Catalysed by carboxybiotin decarboxylase: FNC98_04550.
* D-Lysine <=> 6-Amino-2-oxohexanoate. D-Lysine + 2-Oxo acid <=> 6-Amino-2-oxohexanoate + D-Amino acid (R02851, EC 2.6.1.21). Catalysed by D-alanine transaminase: FNC98_05425, FNC98_10710.
* L-Serine <=> Dehydroalanine. L-Serine <=> Dehydroalanine + H2O (R00590, EC 4.3.1.17). Catalysed by L-serine dehydratase: FNC98_10025.
* L-Serine <=> 5,10-Methylenetetrahydromethanopterin. L-Serine + 5,6,7,8-Tetrahydromethanopterin <=> 5,10-Methylenetetrahydromethanopterin + Glycine + H2O (R09099, EC 2.1.2.1). Catalysed by glycine hydroxymethyltransferase: FNC98_04895.
* Chitobiose <=> N-Acetyl-D-glucosamine. Chitobiose + H2O <=> 2 N-Acetyl-D-glucosamine (R00022, EC 3.2.1.52). Catalysed by beta-N-acetylhexosaminidase: nagZ (FNC98_06600), FNC98_12840; hexosaminidase: FNC98_11355.
* Uroporphyrinogen I <=> Coproporphyrinogen I. Uroporphyrinogen I <=> Coproporphyrinogen I + 4 CO2 (R04972, EC 4.1.1.37). Catalysed by uroporphyrinogen decarboxylase: hemE.
* Heme <=> Heme O. Heme + H2O + trans,trans-Farnesyl diphosphate <=> Heme O + Diphosphate (R07411, EC 2.5.1.141). Catalysed by heme o synthase: FNC98_15370.
* Heme O <=> Heme A. Heme O + H2O + 2 Acceptor <=> Heme A + 2 Reduced acceptor (R07412, EC 1.17.99.9). Catalysed by heme a synthase: FNC98_15365.
* Hydroxyproline <=> L-1-Pyrroline-3-hydroxy-5-carboxylate. Hydroxyproline + NAD+ <=> L-1-Pyrroline-3-hydroxy-5-carboxylate + NADH + H+ (R03291, EC 1.5.1.2). Catalysed by pyrroline-5-carboxylate reductase: FNC98_03075, FNC98_13985.
* Hydroxyproline <=> L-1-Pyrroline-3-hydroxy-5-carboxylate. Hydroxyproline + NADP+ <=> L-1-Pyrroline-3-hydroxy-5-carboxylate + NADPH + H+ (R03293, EC 1.5.1.2). Catalysed by pyrroline-5-carboxylate reductase: FNC98_03075, FNC98_13985.
* alpha-D-Ribose 1-phosphate <=> D-Ribose 5-phosphate (R01057, EC 5.4.2.2, 5.4.2.7). Catalysed by phosphoglucomutase: FNC98_06885; phosphopentomutase: FNC98_07735.
* UMP <=> UTP. UTP + H2O <=> UMP + Diphosphate (R00662, EC 3.6.1.9, 3.6.1.-). Catalysed by nucleoside triphosphate diphosphatase: mazG; nucleoside triphosphate pyrophosphatase: FNC98_02340.
* UMP <=> Uridine. UMP + H2O <=> Uridine + Orthophosphate (R00963, EC 3.1.3.5). Catalysed by 5'/3'-nucleotidase: surE.
* UMP <=> Uracil. UMP + Diphosphate <=> Uracil + 5-Phospho-alpha-D-ribose 1-diphosphate (R00966, EC 2.4.2.9). Catalysed by uracil phosphoribosyltransferase: FNC98_06550.
* UMP <=> Uridine. UTP + Uridine <=> UDP + UMP (R00967). Catalysed by uridine kinase: FNC98_07730, FNC98_11890.
* UMP <=> Uridine. GTP + Uridine <=> GDP + UMP (R00968, EC 2.7.1.48). Catalysed by uridine kinase: FNC98_07730, FNC98_11890.
* UMP <=> Uridine. ITP + Uridine <=> IDP + UMP (R00970). Catalysed by uridine kinase: FNC98_07730, FNC98_11890.
* UMP <=> Uridine. dGTP + Uridine <=> dGDP + UMP (R01880). Catalysed by uridine kinase: FNC98_07730, FNC98_11890.
* UMP <=> Uridine. dTTP + Uridine <=> dTDP + UMP (R02097). Catalysed by uridine kinase: FNC98_07730, FNC98_11890.
* UMP <=> Uridine. dCTP + Uridine <=> dCDP + UMP (R02327). Catalysed by uridine kinase: FNC98_07730, FNC98_11890.
* UMP <=> Uridine. dUTP + Uridine <=> dUDP + UMP (R02332). Catalysed by uridine kinase: FNC98_07730, FNC98_11890.
* UMP <=> Uracil. UMP + H2O <=> Uracil + D-Ribose 5-phosphate (R12955, EC 3.2.2.10). Catalysed by pyrimidine/purine-5'-nucleotide nucleosidase: FNC98_10405.
* Riboflavin <=> FMN. FMN + H2O <=> Riboflavin + Orthophosphate (R00548, EC 3.1.3.102). Catalysed by FMN hydrolase / 5-amino-6-(5-phospho-D-ribitylamino)uracil phosphatase: FNC98_15215.
* Thiamin diphosphate <=> Thiamin monophosphate. Thiamin diphosphate + H2O <=> Thiamin monophosphate + Orthophosphate (R00615, EC 3.6.1.-). Catalysed by ribosome biogenesis GTPase / thiamine phosphate phosphatase: rsgA.
* Thiamin diphosphate <=> Thiamin triphosphate. Thiamin diphosphate + ADP <=> Thiamin triphosphate + AMP (R11319, EC 2.7.4.3). Catalysed by adenylate kinase: FNC98_06085.
* Inositol 1-phosphate <=> myo-Inositol. Inositol 1-phosphate + H2O <=> myo-Inositol + Orthophosphate (R01185, EC 3.1.3.25). Catalysed by myo-inositol-1(or 4)-monophosphatase: suhB.
* 2-Polyprenyl-6-methoxyphenol <=> 2-Polyprenyl-6-methoxy-1,4-benzoquinone. 2-Polyprenyl-6-methoxyphenol + Oxygen <=> 2-Polyprenyl-6-methoxy-1,4-benzoquinone + H2O (R08773, EC 1.14.13.-). Catalysed by 2-octaprenyl-6-methoxyphenol hydroxylase: ubiH.
* 2-Polyprenyl-6-methoxy-1,4-benzoquinone <=> 2-Polyprenyl-3-methyl-6-methoxy-1,4-benzoquinone. 2-Polyprenyl-6-methoxy-1,4-benzoquinone + S-Adenosyl-L-methionine <=> 2-Polyprenyl-3-methyl-6-methoxy-1,4-benzoquinone + S-Adenosyl-L-homocysteine (R08774). Catalysed by demethylmenaquinone methyltransferase / 2-methoxy-6-polyprenyl-1,4-benzoquinol methylase: ubiE.
* 2-Polyprenyl-3-methyl-6-methoxy-1,4-benzoquinone <=> 2-Polyprenyl-3-methyl-5-hydroxy-6-methoxy-1,4-benzoquinone. 2-Polyprenyl-3-methyl-6-methoxy-1,4-benzoquinone + Reduced acceptor + Oxygen <=> 2-Polyprenyl-3-methyl-5-hydroxy-6-methoxy-1,4-benzoquinone + Acceptor + H2O (R08775, EC 1.14.13.-). Catalysed by 3-demethoxyubiquinol 3-hydroxylase: ubiF.
* meso-2,6-Diaminoheptanedioate <=> UDP-N-acetylmuramoyl-L-alanyl-gamma-D-glutamyl-meso-2,6-diaminopimelate. ATP + UDP-N-acetylmuramoyl-L-alanyl-D-glutamate + meso-2,6-Diaminoheptanedioate <=> ADP + Orthophosphate + UDP-N-acetylmuramoyl-L-alanyl-gamma-D-glutamyl-meso-2,6-diaminopimelate (R02788, EC 6.3.2.13). Catalysed by UDP-N-acetylmuramoyl-L-alanyl-D-glutamate--2,6-diaminopimelate ligase: FNC98_02620.
* UDP-N-acetylmuramoyl-L-alanyl-gamma-D-glutamyl-meso-2,6-diaminopimelate <=> UDP-N-acetylmuramoyl-L-alanyl-D-glutamyl-6-carboxy-L-lysyl-D-alanyl-D-alanine. ATP + UDP-N-acetylmuramoyl-L-alanyl-gamma-D-glutamyl-meso-2,6-diaminopimelate + D-Alanyl-D-alanine <=> ADP + Orthophosphate + UDP-N-acetylmuramoyl-L-alanyl-D-glutamyl-6-carboxy-L-lysyl-D-alanyl-D-alanine (R04617, EC 6.3.2.10). Catalysed by UDP-N-acetylmuramoyl-tripeptide--D-alanyl-D-alanine ligase: murF (FNC98_02625).
* UDP-N-acetylmuramoyl-L-alanyl-D-glutamyl-6-carboxy-L-lysyl-D-alanyl-D-alanine <=> Undecaprenyl-diphospho-N-acetylmuramoyl-L-alanyl-D-glutamyl-meso-2,6-diaminopimeloyl-D-alanyl-D-alanine. UDP-N-acetylmuramoyl-L-alanyl-D-glutamyl-6-carboxy-L-lysyl-D-alanyl-D-alanine + di-trans,poly-cis-Undecaprenyl phosphate <=> UMP + Undecaprenyl-diphospho-N-acetylmuramoyl-L-alanyl-D-glutamyl-meso-2,6-diaminopimeloyl-D-alanyl-D-alanine (R05630, EC 2.7.8.13). Catalysed by phospho-N-acetylmuramoyl-pentapeptide-transferase: mraY (FNC98_02630).
* Undecaprenyl-diphospho-N-acetylmuramoyl-L-alanyl-D-glutamyl-meso-2,6-diaminopimeloyl-D-alanyl-D-alanine <=> Undecaprenyl-diphospho-N-acetylmuramoyl-(N-acetylglucosamine)-L-alanyl-D-glutamyl-meso-2,6-diaminopimeloyl-D-alanyl-D-alanine. Undecaprenyl-diphospho-N-acetylmuramoyl-L-alanyl-D-glutamyl-meso-2,6-diaminopimeloyl-D-alanyl-D-alanine + UDP-N-acetyl-alpha-D-glucosamine <=> Undecaprenyl-diphospho-N-acetylmuramoyl-(N-acetylglucosamine)-L-alanyl-D-glutamyl-meso-2,6-diaminopimeloyl-D-alanyl-D-alanine + UDP (R05032, EC 2.4.1.227). Catalysed by UDP-N-acetylglucosamine--N-acetylmuramyl-(pentapeptide) pyrophosphoryl-undecaprenol N-acetylglucosamine transferase: murG (FNC98_02645).
* UDP-glucose <=> D-Glucose 1-phosphate. UDP-glucose + H2O <=> UMP + D-Glucose 1-phosphate (R00287, EC 3.6.1.9). Catalysed by nucleoside triphosphate diphosphatase: mazG.
* Sucrose <=> D-Glucose + D-Fructose. Sucrose + H2O <=> D-Fructose + D-Glucose (R00801, EC 3.2.1.20). Catalysed by alpha-glucosidase: FNC98_15945.
* Sucrose <=> D-Glucose 1-phosphate. Sucrose + Orthophosphate <=> D-Fructose + D-Glucose 1-phosphate (R00803, EC 2.4.1.7). Catalysed by sucrose phosphorylase: FNC98_14205.
* Cellobiose <=> D-Glucose. Cellobiose + H2O <=> 2 D-Glucose (R00306, EC 3.2.1.21). Catalysed by beta-glucosidase: FNC98_01840, FNC98_03290; beta-glucosidase: FNC98_03280.
* Cellodextrin <=> Cellobiose. Cellodextrin + (n-2) H2O <=> (n-2) D-Glucose + Cellobiose (R02887, EC 3.2.1.21). Catalysed by beta-glucosidase: FNC98_01840, FNC98_03290; beta-glucosidase: FNC98_03280.
* beta-D-Glucoside <=> D-Glucose. beta-D-Glucoside + H2O <=> D-Glucose + ROH (R03527, EC 3.2.1.21). Catalysed by beta-glucosidase: FNC98_01840, FNC98_03290; beta-glucosidase: FNC98_03280.
* D-Glucuronolactone <=> D-Glucarate. D-Glucuronolactone + NAD+ + 2 H2O <=> D-Glucarate + NADH + H+ (R02957, EC 1.2.1.3). Catalysed by aldehyde dehydrogenase (NAD+): FNC98_11105.
* O-Succinyl-L-homoserine <=> 2-Oxobutanoate. O-Succinyl-L-homoserine + H2O <=> 2-Oxobutanoate + Succinate + Ammonia (R00999, EC 2.5.1.48). Catalysed by cystathionine gamma-synthase: metB.
* O-Succinyl-L-homoserine <=> L-Homocysteine. O-Succinyl-L-homoserine + Hydrogen sulfide <=> L-Homocysteine + Succinate (R01288, EC 2.5.1.48). Catalysed by cystathionine gamma-synthase: metB.
* Indole-3-acetaldehyde <=> Indole-3-acetate. Indole-3-acetaldehyde + NAD+ + H2O <=> Indole-3-acetate + NADH + H+ (R02678, EC 1.2.1.3). Catalysed by aldehyde dehydrogenase (NAD+): FNC98_11105.
* L-Formylkynurenine <=> Formylanthranilate. L-Formylkynurenine + H2O <=> Formylanthranilate + L-Alanine (R03936, EC 3.7.1.3). Catalysed by kynureninase: FNC98_13855.
* Anthranilate <=> L-Kynurenine. L-Kynurenine + H2O <=> Anthranilate + L-Alanine (R00987, EC 3.7.1.3). Catalysed by kynureninase: FNC98_13855.
* 3-Hydroxyanthranilate <=> Cinnavalininate. 2 3-Hydroxyanthranilate + 4 Oxygen <=> Cinnavalininate + 2 Superoxide + 2 Hydrogen peroxide + 2 H+ (R02670, EC 1.11.1.21). Catalysed by catalase-peroxidase: katG.
* Nicotinate D-ribonucleotide <=> Deamino-NAD+. Deamino-NAD+ + H2O <=> AMP + Nicotinate D-ribonucleotide (R03004, EC 3.6.1.9). Catalysed by nucleoside triphosphate diphosphatase: mazG.
* Nicotinate D-ribonucleotide <=> Nicotinate D-ribonucleoside. Nicotinate D-ribonucleotide + H2O <=> Nicotinate D-ribonucleoside + Orthophosphate (R03346, EC 3.1.3.5). Catalysed by 5'/3'-nucleotidase: surE.
* Nicotinate D-ribonucleoside <=> Nicotinate. Nicotinate D-ribonucleoside + Orthophosphate <=> Nicotinate + alpha-D-Ribose 1-phosphate + H+ (R02295, EC 2.4.2.1). Catalysed by purine-nucleoside phosphorylase: deoD.
* NAD+ <=> NADP+. ATP + NAD+ <=> ADP + NADP+ (R00104, EC 2.7.1.23). Catalysed by NAD+ kinase: nadK (FNC98_11245).
* NAD+ <=> Nicotinamide. NAD+ + Histone N6-acetyl-L-lysine + H2O <=> Nicotinamide + Histone-L-lysine + O-Acetyl-ADP-ribose + H+ (R10633, EC 2.3.1.286). Catalysed by NAD-dependent protein deacetylase/lipoamidase: FNC98_09810.
* NAD+ <=> Nicotinamide. NAD+ + Protein N6-acetyl-L-lysine + H2O <=> Nicotinamide + Protein lysine + O-Acetyl-ADP-ribose + H+ (R10634, EC 2.3.1.286). Catalysed by NAD-dependent protein deacetylase/lipoamidase: FNC98_09810.
* NAD+ <=> NADP+. NADPH + NAD+ + H+ <=> NADP+ + NADH + H+ (R13176, EC 7.1.1.1). Catalysed by proton-translocating NAD(P)+ transhydrogenase subunit alpha: FNC98_11315; proton-translocating NAD(P)+ transhydrogenase subunit beta: pntB (FNC98_11310).
* dGDP <=> dGTP. dGTP + Pyruvate <=> dGDP + Phosphoenolpyruvate (R01858, EC 2.7.1.40). Catalysed by pyruvate kinase: pyk.
* dGDP <=> dGMP. ATP + dGMP <=> ADP + dGDP (R02090, EC 2.7.4.8). Catalysed by guanylate kinase: FNC98_16115.
* dCDP <=> dCMP. ATP + dCMP <=> ADP + dCDP (R01665, EC 2.7.4.25). Catalysed by CMP/dCMP kinase: FNC98_07085.
* 4-Methyl-2-oxopentanoate <=> L-Leucine. L-Leucine + H2O + NAD+ <=> 4-Methyl-2-oxopentanoate + Ammonia + NADH + H+ (R01088, EC 1.4.1.9). Catalysed by leucine dehydrogenase: FNC98_07865.
* Links Enzyme N6-(lipoyl)lysine + 4-Methyl-2-oxopentanoate and [Dihydrolipoyllysine-residue (2-methylpropanoyl)transferase] S-(3-methylbutanoyl)dihydrolipoyllysine. 4-Methyl-2-oxopentanoate + Enzyme N6-(lipoyl)lysine <=> [Dihydrolipoyllysine-residue (2-methylpropanoyl)transferase] S-(3-methylbutanoyl)dihydrolipoyllysine + CO2 (R01702, EC 1.2.4.4). Catalysed by 2-oxoisovalerate dehydrogenase E1 component subunit alpha: FNC98_06915; 2-oxoisovalerate dehydrogenase E1 component subunit beta: FNC98_06920.
* 2-(alpha-D-Mannosyl)-3-phosphoglycerate <=> 2-O-(alpha-D-Mannosyl)-D-glycerate. 2-(alpha-D-Mannosyl)-3-phosphoglycerate + H2O <=> 2-O-(alpha-D-Mannosyl)-D-glycerate + Orthophosphate (R05790, EC 3.1.3.70). Catalysed by mannosyl-3-phosphoglycerate phosphatase: FNC98_14195.
* L-Alanine <=> Pyruvate. L-Alanine + NAD+ + H2O <=> Pyruvate + Ammonia + NADH + H+ (R00396, EC 1.4.1.1). Catalysed by alanine dehydrogenase: ald (FNC98_07950).
* L-Alanine <=> D-Alanine (R00401, EC 5.1.1.1). Catalysed by alanine racemase: alr (FNC98_01725).
* 4-Guanidinobutanal <=> 4-Guanidinobutanoate. 4-Guanidinobutanal + NAD+ + H2O <=> 4-Guanidinobutanoate + NADH + H+ (R03177, EC 1.2.1.54). Catalysed by 4-guanidinobutyraldehyde dehydrogenase / NAD-dependent aldehyde dehydrogenase: FNC98_01145.
* D-Arginine <=> 5-Guanidino-2-oxopentanoate. D-Arginine + 2-Oxo acid <=> 5-Guanidino-2-oxopentanoate + D-Amino acid (R02924, EC 2.6.1.21). Catalysed by D-alanine transaminase: FNC98_05425, FNC98_10710.
* Indole <=> L-Tryptophan. L-Serine + Indole <=> L-Tryptophan + H2O (R00674, EC 4.2.1.20). Catalysed by tryptophan synthase alpha chain: trpA; tryptophan synthase beta chain: trpB.
* Pyridoxal phosphate <=> Pyridoxamine phosphate. Pyridoxamine phosphate + H2O + Oxygen <=> Pyridoxal phosphate + Ammonia + Hydrogen peroxide (R00277, EC 1.4.3.5). Catalysed by pyridoxamine 5'-phosphate oxidase: pdxH.
* O-Phospho-L-serine <=> L-Cysteine. O-Phospho-L-serine + Hydrogen sulfide <=> L-Cysteine + Orthophosphate (R07274, EC 2.5.1.47). Catalysed by cysteine synthase: cysK.
* dTTP <=> dTMP. dTTP + H2O <=> dTMP + Diphosphate (R11323, EC 3.6.1.9, 3.6.1.-). Catalysed by nucleoside triphosphate diphosphatase: mazG; nucleoside triphosphate pyrophosphatase: FNC98_02340.
* dTMP <=> Thymine. dTMP + H2O <=> Thymine + 2-Deoxy-D-ribose 1-phosphate (R12956, EC 3.2.2.10). Catalysed by pyrimidine/purine-5'-nucleotide nucleosidase: FNC98_10405.
* Thymidine <=> dTMP. dTMP + H2O <=> Thymidine + Orthophosphate (R01569, EC 3.1.3.5). Catalysed by 5'/3'-nucleotidase: surE.
* 7,8-Diaminononanoate <=> 8-Amino-7-(carboxyamino)nonanoate. 7,8-Diaminononanoate + CO2 <=> 8-Amino-7-(carboxyamino)nonanoate (R12933, EC 6.3.3.3). Catalysed by dethiobiotin synthetase: bioD.
* 3-Hydroxypimeloyl-CoA <=> 3-Oxopimeloyl-CoA. 3-Hydroxypimeloyl-CoA + NAD+ <=> 3-Oxopimeloyl-CoA + NADH + H+ (R05305, EC 1.1.1.35). Catalysed by 3-hydroxyacyl-CoA dehydrogenase / enoyl-CoA hydratase / 3-hydroxybutyryl-CoA epimerase: fadJ; 3-hydroxyacyl-CoA dehydrogenase / enoyl-CoA hydratase / 3-hydroxybutyryl-CoA epimerase / enoyl-CoA isomerase: fadB.
* 3-Oxopimeloyl-CoA <=> Glutaryl-CoA. 3-Oxopimeloyl-CoA + CoA <=> Glutaryl-CoA + Acetyl-CoA (R05586, EC 2.3.1.16). Catalysed by acetyl-CoA acyltransferase: fadA, fadI.
* Biotin <=> Biotinyl-5'-AMP. ATP + Biotin <=> Diphosphate + Biotinyl-5'-AMP (R01074, EC 6.3.4.15). Catalysed by BirA family transcriptional regulator, biotin operon repressor / biotin---[acetyl-CoA-carboxylase] ligase: birA (FNC98_14945).
* Biotinyl-5'-AMP <=> Holo-[carboxylase]. Biotinyl-5'-AMP + Apo-[carboxylase] <=> AMP + Holo-[carboxylase] (R05145, EC 6.3.4.15). Catalysed by BirA family transcriptional regulator, biotin operon repressor / biotin---[acetyl-CoA-carboxylase] ligase: birA.
* HCO3- <=> CO2. HCO3- + H+ <=> CO2 + H2O (R10092, EC 4.2.1.1). Catalysed by carbonic anhydrase: FNC98_05605.
* Maltose <=> D-Glucose. Maltose + H2O <=> 2 D-Glucose (R00028, EC 3.2.1.20). Catalysed by alpha-glucosidase: FNC98_15945.
* Maltose <=> D-Glucose. Amylose + n D-Glucose <=> n Maltose (R05196, EC 2.4.1.25). Catalysed by 4-alpha-glucanotransferase: malQ.
* Tetrahydrobiopterin <=> 4a-Hydroxytetrahydrobiopterin. L-Phenylalanine + Tetrahydrobiopterin + Oxygen <=> L-Tyrosine + 4a-Hydroxytetrahydrobiopterin (R07211, EC 1.14.16.1). Catalysed by phenylalanine-4-hydroxylase: FNC98_04215.
* 4a-Hydroxytetrahydrobiopterin <=> Dihydrobiopterin. 4a-Hydroxytetrahydrobiopterin <=> Dihydrobiopterin + H2O (R04734, EC 4.2.1.96). Catalysed by 4a-hydroxytetrahydrobiopterin dehydratase: FNC98_04220.
* Tetrahydrobiopterin <=> 7,8-Dihydrobiopterin. Tetrahydrobiopterin + NADP+ <=> 7,8-Dihydrobiopterin + NADPH + H+ (R11765, EC 1.5.1.3). Catalysed by dihydrofolate reductase: folA.
* Naringenin <=> Naringenin 7-O-beta-D-glucoside. Naringenin 7-O-beta-D-glucoside + H2O <=> Naringenin + beta-D-Glucose (R13081, EC 3.2.1.21). Catalysed by beta-glucosidase: FNC98_01840, FNC98_03290; beta-glucosidase: FNC98_03280.
* (S)-4-Hydroxymandelonitrile <=> Dhurrin. Dhurrin + H2O <=> (S)-4-Hydroxymandelonitrile + beta-D-Glucose (R10035, EC 3.2.1.21). Catalysed by beta-glucosidase: FNC98_01840, FNC98_03290; beta-glucosidase: FNC98_03280.
* Galactosylceramide <=> Sulfatide. Sulfatide + H2O <=> Galactosylceramide + Sulfate (R04856, EC 3.1.6.1). Catalysed by arylsulfatase: FNC98_01845, FNC98_15270.
* Reduced FMN <=> Prenylated FMNH2. Dimethylallyl phosphate + Reduced FMN <=> Prenylated FMNH2 + Orthophosphate (R11225, EC 2.5.1.129). Catalysed by flavin prenyltransferase: FNC98_02140.
* S-(Hydroxymethyl)glutathione <=> S-Formylglutathione. S-(Hydroxymethyl)glutathione + NAD+ <=> S-Formylglutathione + NADH + H+ (R06983, EC 1.1.1.284). Catalysed by S-(hydroxymethyl)glutathione dehydrogenase / alcohol dehydrogenase: FNC98_15105.
* S-Formylglutathione <=> Formate. S-Formylglutathione + H2O <=> Formate + Glutathione (R00527, EC 3.1.2.12). Catalysed by S-formylglutathione hydrolase: fghA (FNC98_15110).
* Methylamine <=> N-Methyl-L-glutamate. Methylamine + L-Glutamate <=> Ammonia + N-Methyl-L-glutamate (R01586, EC 2.1.1.21). Catalysed by methylamine---glutamate N-methyltransferase subunit C: FNC98_11570.
* Molybdoenzyme molybdenum cofactor <=> Guanylyl molybdenum cofactor. Molybdoenzyme molybdenum cofactor + GTP <=> Guanylyl molybdenum cofactor + Diphosphate (R11581, EC 2.7.7.77). Catalysed by molybdenum cofactor guanylyltransferase: FNC98_03400.
* Molybdoenzyme molybdenum cofactor <=> Cytidylyl molybdenum cofactor. Molybdoenzyme molybdenum cofactor + CTP <=> Cytidylyl molybdenum cofactor + Diphosphate (R11582, EC 2.7.7.76). Catalysed by molybdenum cofactor cytidylyltransferase: FNC98_06215.
* 5-Oxoproline <=> L-Glutamate. ATP + 5-Oxoproline + 2 H2O <=> ADP + Orthophosphate + L-Glutamate (R00251, EC 3.5.2.9). Catalysed by 5-oxoprolinase (ATP-hydrolysing) subunit A: pxpA (FNC98_10690).
* Propanoate <=> Propanoyl-CoA. ATP + Propanoate + CoA <=> AMP + Diphosphate + Propanoyl-CoA (R00925, EC 6.2.1.1). Catalysed by acetyl-CoA synthetase: acs, FNC98_15545.
* Propanoate <=> Propanoyl phosphate. ATP + Propanoate <=> ADP + Propanoyl phosphate (R01353, EC 2.7.2.1). Catalysed by acetate kinase: FNC98_08945.
* D-Tagatose 6-phosphate <=> D-Tagatose 1,6-bisphosphate. D-Tagatose 6-phosphate + ATP <=> D-Tagatose 1,6-bisphosphate + ADP (R03236, EC 2.7.1.11). Catalysed by 6-phosphofructokinase 1: FNC98_08505.
* D-Tagatose 6-phosphate <=> D-Tagatose 1,6-bisphosphate. CTP + D-Tagatose 6-phosphate <=> CDP + D-Tagatose 1,6-bisphosphate (R03237, EC 2.7.1.11). Catalysed by 6-phosphofructokinase 1: FNC98_08505.
* D-Tagatose 6-phosphate <=> D-Tagatose 1,6-bisphosphate. UTP + D-Tagatose 6-phosphate <=> UDP + D-Tagatose 1,6-bisphosphate (R03238, EC 2.7.1.11). Catalysed by 6-phosphofructokinase 1: FNC98_08505.
* D-Tagatose 6-phosphate <=> D-Tagatose 1,6-bisphosphate. ITP + D-Tagatose 6-phosphate <=> IDP + D-Tagatose 1,6-bisphosphate (R03239, EC 2.7.1.11). Catalysed by 6-phosphofructokinase 1: FNC98_08505.
* myo-Inositol 4-phosphate <=> myo-Inositol. myo-Inositol 4-phosphate + H2O <=> myo-Inositol + Orthophosphate (R01186, EC 3.1.3.25). Catalysed by myo-inositol-1(or 4)-monophosphatase: suhB.
* 4-Aminobutyraldehyde <=> 4-Aminobutanoate. 4-Aminobutyraldehyde + NADP+ + H2O <=> 4-Aminobutanoate + NADPH + H+ (R01986, EC 1.2.1.3). Catalysed by aldehyde dehydrogenase (NAD+): FNC98_11105.
* 4-Aminobutyraldehyde <=> 4-Aminobutanoate. 4-Aminobutyraldehyde + NAD+ + H2O <=> 4-Aminobutanoate + NADH + H+ (R02549, EC 1.2.1.3, 1.2.1.-). Catalysed by aldehyde dehydrogenase (NAD+): FNC98_11105; 4-guanidinobutyraldehyde dehydrogenase / NAD-dependent aldehyde dehydrogenase: FNC98_01145.
* Putrescine <=> 4-Aminobutyraldehyde. Putrescine + Pyruvate <=> 4-Aminobutyraldehyde + L-Alanine (R08714, EC 2.6.1.113). Catalysed by putrescine---pyruvate transaminase: FNC98_01190.
* 3,4-Dihydroxymandelaldehyde <=> 3,4-Dihydroxyphenylethyleneglycol. 3,4-Dihydroxyphenylethyleneglycol + NAD+ <=> 3,4-Dihydroxymandelaldehyde + NADH + H+ (R04880, EC 1.1.1.1). Catalysed by S-(hydroxymethyl)glutathione dehydrogenase / alcohol dehydrogenase: FNC98_15105.
* L-Glutamate 5-semialdehyde <=> L-Glutamate. L-Glutamate 5-semialdehyde + NAD+ + H2O <=> L-Glutamate + NADH + H+ (R00245, EC 1.2.1.88). Catalysed by RHH-type transcriptional regulator, proline utilization regulon repressor / proline dehydrogenase / delta 1-pyrroline-5-carboxylate dehydrogenase: putA.
* 3'-Phosphoadenylyl sulfate <=> Adenylyl sulfate. 3'-Phosphoadenylyl sulfate + H2O <=> Adenylyl sulfate + Orthophosphate (R00508, EC 3.1.3.7). Catalysed by 3'(2'), 5'-bisphosphate nucleotidase: cysQ (FNC98_15010).
* Lactose <=> alpha-D-Glucose + D-Galactose. Lactose + H2O <=> alpha-D-Glucose + D-Galactose (R01678, EC 3.2.1.23). Catalysed by beta-galactosidase: FNC98_01930, FNC98_01990, FNC98_13000.
* sn-Glycerol 3-phosphate <=> Glycerone phosphate. sn-Glycerol 3-phosphate + NAD+ <=> Glycerone phosphate + NADH + H+ (R00842, EC 1.1.1.94). Catalysed by glycerol-3-phosphate dehydrogenase (NAD(P)+): gpsA (FNC98_00735).
* sn-Glycerol 3-phosphate <=> Glycerone phosphate. sn-Glycerol 3-phosphate + NADP+ <=> Glycerone phosphate + NADPH + H+ (R00844, EC 1.1.1.94). Catalysed by glycerol-3-phosphate dehydrogenase (NAD(P)+): gpsA.
* sn-Glycerol 3-phosphate <=> Glycerone phosphate. sn-Glycerol 3-phosphate + FAD <=> Glycerone phosphate + FADH2 (R00848, EC 1.1.5.3). Catalysed by glycerol-3-phosphate dehydrogenase subunit C: FNC98_05375.
* sn-Glycerol 3-phosphate <=> 1-Acyl-sn-glycerol 3-phosphate. Acyl phosphate + sn-Glycerol 3-phosphate <=> 1-Acyl-sn-glycerol 3-phosphate + Orthophosphate (R12241, EC 2.3.1.275). Catalysed by acyl phosphate:glycerol-3-phosphate acyltransferase: plsY (FNC98_13590).
* 1-Organyl-2-lyso-sn-glycero-3-phosphocholine <=> 1-Radyl-2-acyl-sn-glycero-3-phosphocholine. 1-Radyl-2-acyl-sn-glycero-3-phosphocholine + H2O <=> 1-Organyl-2-lyso-sn-glycero-3-phosphocholine + Carboxylate (R07387, EC 3.1.1.4). Catalysed by phospholipase A1/A2: FNC98_00270.
* 1,2-Diacyl-sn-glycerol <=> Phosphatidate. ATP + 1,2-Diacyl-sn-glycerol <=> ADP + Phosphatidate (R02240, EC 2.7.1.107). Catalysed by diacylglycerol kinase (ATP): FNC98_05970.
* N-Acetyl-D-glucosamine 6-phosphate <=> D-Glucosamine 6-phosphate. N-Acetyl-D-glucosamine 6-phosphate + H2O <=> D-Glucosamine 6-phosphate + Acetate (R02059, EC 3.5.1.25). Catalysed by N-acetylglucosamine-6-phosphate deacetylase: nagA (FNC98_11340).
* N-Acetyl-D-glucosamine 6-phosphate <=> N-Acetylmuramic acid 6-phosphate. (R)-Lactate + N-Acetyl-D-glucosamine 6-phosphate <=> N-Acetylmuramic acid 6-phosphate + H2O (R08555, EC 4.2.1.126). Catalysed by N-acetylmuramic acid 6-phosphate etherase: murQ (FNC98_12850).
* Taurocholate <=> Cholic acid. Taurocholate + H2O <=> Cholic acid + Taurine (R02797, EC 3.5.1.24). Catalysed by choloylglycine hydrolase: FNC98_05995.
* Glycocholate <=> Cholic acid. Glycocholate + H2O <=> Cholic acid + Glycine (R05835, EC 3.5.1.24). Catalysed by choloylglycine hydrolase: FNC98_05995.
* Globotriaosylceramide <=> Globoside. H2O + Globoside <=> N-Acetyl-D-galactosamine + Globotriaosylceramide (R05963, EC 3.2.1.52). Catalysed by hexosaminidase: FNC98_11355.
* GM3 <=> GM2. GM2 + H2O <=> GM3 + N-Acetyl-D-galactosamine (R06004, EC 3.2.1.52). Catalysed by hexosaminidase: FNC98_11355.
* 4-Deoxy-L-threo-hex-4-enopyranuronate <=> 5-Dehydro-4-deoxy-D-glucuronate (R13196, EC 4.2.99.25). Catalysed by unsaturated pyranuronate lyase: FNC98_12720.
* CDP-diacylglycerol <=> Phosphatidylglycerophosphate. CDP-diacylglycerol + sn-Glycerol 3-phosphate <=> CMP + Phosphatidylglycerophosphate (R01801, EC 2.7.8.5). Catalysed by CDP-diacylglycerol---glycerol-3-phosphate 3-phosphatidyltransferase: pgsA (FNC98_08575).
* Phosphatidylglycerophosphate <=> Phosphatidylglycerol. Phosphatidylglycerophosphate + H2O <=> Phosphatidylglycerol + Orthophosphate (R02029, EC 3.1.3.27). Catalysed by phosphatidylglycerophosphatase A: FNC98_10890.
* Cardiolipin <=> Phosphatidylglycerol. 2 Phosphatidylglycerol <=> Cardiolipin + Glycerol (R07390, EC 2.7.8.-). Catalysed by cardiolipin synthase A/B: cls (FNC98_02165).
* D-Glucose 6-phosphate <=> D-Glucose. ATP + D-Glucose <=> ADP + D-Glucose 6-phosphate (R00299, EC 2.7.1.2). Catalysed by glucokinase: FNC98_08475.
* D-Glucose 6-phosphate <=> D-Fructose 6-phosphate (R00771, EC 5.3.1.9). Catalysed by glucose-6-phosphate isomerase: FNC98_02580.
* D-Ornithine <=> 5-Amino-2-oxopentanoic acid. D-Ornithine + 2-Oxo acid <=> 5-Amino-2-oxopentanoic acid + D-Amino acid (R02459, EC 2.6.1.21). Catalysed by D-alanine transaminase: FNC98_05425, FNC98_10710.
